# Biosynthesis of secondary metabolites - Marinobacter metalliresistant (part 1 of 3)
KEGG pathway mmee01110
Organism: Marinobacter metalliresistant (Prokaryotes > Bacteria > other Gammaproteobacteria > Marinobacter)
Genes are placed on KEGG's reference pathway by orthology. The organism may not use every step.
Class: Pathway map

## Valine/isoleucine biosynthesis, pyruvate => valine / 2-oxobutanoate => isoleucine (module M00019, complete in this genome)
Step 1: Pyruvate <=> (S)-2-Acetolactate. (S)-2-Acetolactate + CO2 <=> 2 Pyruvate (R00226, EC 2.2.1.6). Catalysed by acetolactate synthase I/II/III large subunit: NLK58_10330, NLK58_17530, NLK58_19240; acetolactate synthase I/III small subunit: ilvN (NLK58_17535); acetolactate synthase II small subunit: NLK58_19385.
Step 2: (S)-2-Acetolactate <=> 3-Hydroxy-3-methyl-2-oxobutanoic acid (R05071, EC 1.1.1.86). Catalysed by ketol-acid reductoisomerase: ilvC (NLK58_17540).
Step 3: 3-Hydroxy-3-methyl-2-oxobutanoic acid <=> (R)-2,3-Dihydroxy-3-methylbutanoate. (R)-2,3-Dihydroxy-3-methylbutanoate + NADP+ <=> 3-Hydroxy-3-methyl-2-oxobutanoic acid + NADPH + H+ (R04440, EC 1.1.1.86). Catalysed by ketol-acid reductoisomerase: ilvC.
* Alternative to steps 2-3: (S)-2-Acetolactate => (R)-2,3-Dihydroxy-3-methylbutanoate. (R)-2,3-Dihydroxy-3-methylbutanoate + NADP+ <=> (S)-2-Acetolactate + NADPH + H+ (R04439, EC 1.1.1.86). Catalysed by ketol-acid reductoisomerase: ilvC.
Step 4: (R)-2,3-Dihydroxy-3-methylbutanoate <=> 3-Methyl-2-oxobutanoic acid. (R)-2,3-Dihydroxy-3-methylbutanoate <=> 3-Methyl-2-oxobutanoic acid + H2O (R04441, EC 4.2.1.9). Catalysed by dihydroxy-acid dehydratase: ilvD (NLK58_11400), ilvD (NLK58_17855).
Step 5: 3-Methyl-2-oxobutanoic acid <=> L-Valine. L-Valine + 2-Oxoglutarate <=> 3-Methyl-2-oxobutanoic acid + L-Glutamate (R01214, EC 2.6.1.42). Catalysed by branched-chain amino acid aminotransferase: NLK58_16555.
Step 6: New starting compound: 2-Oxobutanoate <=> (S)-2-Aceto-2-hydroxybutanoate. Pyruvate + 2-Oxobutanoate <=> (S)-2-Aceto-2-hydroxybutanoate + CO2 (R08648, EC 2.2.1.6). Catalysed by acetolactate synthase I/II/III large subunit: NLK58_10330, NLK58_17530, NLK58_19240; acetolactate synthase I/III small subunit: ilvN; acetolactate synthase II small subunit: NLK58_19385.
Step 7: (S)-2-Aceto-2-hydroxybutanoate <=> (R)-3-Hydroxy-3-methyl-2-oxopentanoate (R05069, EC 1.1.1.86). Catalysed by ketol-acid reductoisomerase: ilvC.
Step 8: (R)-3-Hydroxy-3-methyl-2-oxopentanoate <=> (R)-2,3-Dihydroxy-3-methylpentanoate. (R)-2,3-Dihydroxy-3-methylpentanoate + NADP+ <=> (R)-3-Hydroxy-3-methyl-2-oxopentanoate + NADPH + H+ (R05068, EC 1.1.1.86). Catalysed by ketol-acid reductoisomerase: ilvC.
Step 9: (R)-2,3-Dihydroxy-3-methylpentanoate <=> (S)-3-Methyl-2-oxopentanoic acid. (R)-2,3-Dihydroxy-3-methylpentanoate <=> (S)-3-Methyl-2-oxopentanoic acid + H2O (R05070, EC 4.2.1.9). Catalysed by dihydroxy-acid dehydratase: ilvD.
Step 10: (S)-3-Methyl-2-oxopentanoic acid <=> L-Isoleucine. L-Isoleucine + 2-Oxoglutarate <=> (S)-3-Methyl-2-oxopentanoic acid + L-Glutamate (R02199, EC 2.6.1.42). Catalysed by branched-chain amino acid aminotransferase: NLK58_16555.

## Heme biosynthesis, plants and bacteria, glutamate => heme (module M00121, complete in this genome)
Step 1: L-Glutamate <=> L-Glutamyl-tRNA(Glu). tRNA(Glu) + L-Glutamate + ATP <=> L-Glutamyl-tRNA(Glu) + Diphosphate + AMP (R05578, EC 6.1.1.17). Catalysed by glutamyl-tRNA synthetase: gltX (NLK58_04950).
Step 2: L-Glutamyl-tRNA(Glu) <=> (S)-4-Amino-5-oxopentanoate. L-Glutamyl-tRNA(Glu) + NADPH + H+ <=> (S)-4-Amino-5-oxopentanoate + tRNA(Glu) + NADP+ (R04109, EC 1.2.1.70). Catalysed by glutamyl-tRNA reductase: hemA (NLK58_18125).
Step 3: (S)-4-Amino-5-oxopentanoate <=> 5-Aminolevulinate. 5-Aminolevulinate <=> (S)-4-Amino-5-oxopentanoate (R02272, EC 5.4.3.8). Catalysed by glutamate-1-semialdehyde 2,1-aminomutase: NLK58_01815, hemL (NLK58_16025).
Step 4: 5-Aminolevulinate <=> Porphobilinogen. 2 5-Aminolevulinate <=> Porphobilinogen + 2 H2O (R00036, EC 4.2.1.24). Catalysed by porphobilinogen synthase: hemB (NLK58_11275).
Step 5: Porphobilinogen <=> Hydroxymethylbilane. 4 Porphobilinogen + H2O <=> Hydroxymethylbilane + 4 Ammonia (R00084, EC 2.5.1.61). Catalysed by hydroxymethylbilane synthase: hemC (NLK58_15460).
Step 6: Hydroxymethylbilane <=> Uroporphyrinogen III. Hydroxymethylbilane <=> Uroporphyrinogen III + H2O (R03165, EC 4.2.1.75). Catalysed by uroporphyrinogen-III synthase: NLK58_15455.
Step 7: Uroporphyrinogen III <=> Coproporphyrinogen III. Uroporphyrinogen III <=> Coproporphyrinogen III + 4 CO2 (R03197, EC 4.1.1.37). Catalysed by uroporphyrinogen decarboxylase: hemE (NLK58_16840).
Step 8: Coproporphyrinogen III <=> Protoporphyrinogen IX. Coproporphyrinogen III + Oxygen <=> Protoporphyrinogen IX + 2 CO2 + 2 H2O (R03220, EC 1.3.3.3). Catalysed by coproporphyrinogen III oxidase: hemF (NLK58_12895). Alternatively: Coproporphyrinogen III + 2 S-Adenosyl-L-methionine <=> Protoporphyrinogen IX + 2 CO2 + 2 L-Methionine + 2 5'-Deoxyadenosine (R06895, EC 1.3.98.3). Catalysed by oxygen-independent coproporphyrinogen III oxidase: hemN (NLK58_09070), hemN (NLK58_09190).
Step 9: Protoporphyrinogen IX => Protoporphyrin. Protoporphyrinogen IX + 3 Acceptor <=> Protoporphyrin + 3 Reduced acceptor (R12605, EC 1.3.99.-). Catalysed by protoporphyrinogen IX oxidase: hemJ (NLK58_16040).
Step 10: Protoporphyrin <=> Heme. Protoporphyrin + Fe2+ <=> Heme + 2 H+ (R00310, EC 4.98.1.1). Catalysed by protoporphyrin/coproporphyrin ferrochelatase: hemH (NLK58_02895).

## Histidine biosynthesis, PRPP => histidine (module M00026, complete in this genome)
Step 1: 5-Phospho-alpha-D-ribose 1-diphosphate <=> 1-(5-Phospho-D-ribosyl)-ATP. 1-(5-Phospho-D-ribosyl)-ATP + Diphosphate <=> ATP + 5-Phospho-alpha-D-ribose 1-diphosphate (R01071, EC 2.4.2.17). Catalysed by ATP phosphoribosyltransferase: hisG (NLK58_06525); ATP phosphoribosyltransferase regulatory subunit: NLK58_06840.
Step 2: 1-(5-Phospho-D-ribosyl)-ATP <=> Phosphoribosyl-AMP. 1-(5-Phospho-D-ribosyl)-ATP + H2O <=> Phosphoribosyl-AMP + Diphosphate (R04035, EC 3.6.1.31). Catalysed by phosphoribosyl-ATP pyrophosphohydrolase: NLK58_10605.
Step 3: Phosphoribosyl-AMP <=> 5-(5-Phospho-D-ribosylaminoformimino)-1-(5-phosphoribosyl)-imidazole-4-carboxamide. Phosphoribosyl-AMP + H2O <=> 5-(5-Phospho-D-ribosylaminoformimino)-1-(5-phosphoribosyl)-imidazole-4-carboxamide (R04037, EC 3.5.4.19). Catalysed by phosphoribosyl-AMP cyclohydrolase: hisI (NLK58_10600).
Step 4: 5-(5-Phospho-D-ribosylaminoformimino)-1-(5-phosphoribosyl)-imidazole-4-carboxamide <=> N-(5'-Phospho-D-1'-ribulosylformimino)-5-amino-1-(5''-phospho-D-ribosyl)-4-imidazolecarboxamide (R04640, EC 5.3.1.16). Catalysed by phosphoribosylformimino-5-aminoimidazole carboxamide ribotide isomerase: hisA (NLK58_09875).
Step 5: N-(5'-Phospho-D-1'-ribulosylformimino)-5-amino-1-(5''-phospho-D-ribosyl)-4-imidazolecarboxamide <=> D-erythro-1-(Imidazol-4-yl)glycerol 3-phosphate. N-(5'-Phospho-D-1'-ribulosylformimino)-5-amino-1-(5''-phospho-D-ribosyl)-4-imidazolecarboxamide + L-Glutamine <=> D-erythro-1-(Imidazol-4-yl)glycerol 3-phosphate + 1-(5'-Phosphoribosyl)-5-amino-4-imidazolecarboxamide + L-Glutamate (R04558, EC 4.3.2.10). Catalysed by imidazole glycerol-phosphate synthase subunit HisF: hisF (NLK58_09870); imidazole glycerol-phosphate synthase subunit HisH: hisH (NLK58_09880).
Step 6: D-erythro-1-(Imidazol-4-yl)glycerol 3-phosphate <=> 3-(Imidazol-4-yl)-2-oxopropyl phosphate. D-erythro-1-(Imidazol-4-yl)glycerol 3-phosphate <=> 3-(Imidazol-4-yl)-2-oxopropyl phosphate + H2O (R03457, EC 4.2.1.19). Catalysed by imidazoleglycerol-phosphate dehydratase: hisB (NLK58_09885).
Step 7: 3-(Imidazol-4-yl)-2-oxopropyl phosphate <=> L-Histidinol phosphate. L-Histidinol phosphate + 2-Oxoglutarate <=> 3-(Imidazol-4-yl)-2-oxopropyl phosphate + L-Glutamate (R03243, EC 2.6.1.9). Catalysed by histidinol-phosphate aminotransferase: hisC (NLK58_00800), hisC (NLK58_06515).
Step 8: L-Histidinol phosphate <=> L-Histidinol. Reaction R03013. No gene is listed for this step.
Step 9: L-Histidinol <=> L-Histidinal. L-Histidinol + NAD+ <=> L-Histidinal + NADH + H+ (R03012, EC 1.1.1.23). Catalysed by histidinol dehydrogenase: hisD (NLK58_06520).
Step 10: L-Histidinal <=> L-Histidine. L-Histidinal + H2O + NAD+ <=> L-Histidine + NADH + H+ (R01163, EC 1.1.1.23). Catalysed by histidinol dehydrogenase: hisD.

## Ubiquinone biosynthesis, prokaryotes, chorismate (+ polyprenyl-PP) => ubiquinol (module M00117, complete in this genome)
Step 1: Chorismate <=> 4-Hydroxybenzoate. 4-Hydroxybenzoate + Pyruvate <=> Chorismate (R01302, EC 4.1.3.40). Catalysed by chorismate lyase: NLK58_11355.
Step 2: 4-Hydroxybenzoate + all-trans-Polyprenyl diphosphate <=> 4-Hydroxy-3-polyprenylbenzoate. all-trans-Polyprenyl diphosphate + 4-Hydroxybenzoate <=> 4-Hydroxy-3-polyprenylbenzoate + Diphosphate (R05000, EC 2.5.1.39). Catalysed by 4-hydroxybenzoate polyprenyltransferase: ubiA (NLK58_11360).
Step 3: 4-Hydroxy-3-polyprenylbenzoate <=> 2-Polyprenylphenol. 2-Polyprenylphenol + CO2 <=> 4-Hydroxy-3-polyprenylbenzoate (R04985, EC 4.1.1.98). Catalysed by 4-hydroxy-3-polyprenylbenzoate decarboxylase: ubiD (NLK58_15435); flavin prenyltransferase: NLK58_17960.
Step 4: 2-Polyprenylphenol <=> 2-Polyprenyl-6-hydroxyphenol. 2-Polyprenylphenol + NADPH + H+ + Oxygen <=> 2-Polyprenyl-6-hydroxyphenol + NADP+ + H2O (R08768, EC 1.14.13.240). Catalysed by 2-polyprenylphenol 6-hydroxylase: NLK58_10635.
Step 5: 2-Polyprenyl-6-hydroxyphenol <=> 2-Polyprenyl-6-methoxyphenol. 2-Polyprenyl-6-hydroxyphenol + S-Adenosyl-L-methionine <=> 2-Polyprenyl-6-methoxyphenol + S-Adenosyl-L-homocysteine (R08769, EC 2.1.1.222). Catalysed by 2-polyprenyl-6-hydroxyphenyl methylase / 3-demethylubiquinone-9 3-methyltransferase: ubiG (NLK58_20370).
Step 6: 2-Polyprenyl-6-methoxyphenol <=> 2-Methoxy-6-all-trans-polyprenyl-1,4-benzoquinol. 2-Polyprenyl-6-methoxyphenol + Oxygen <=> 2-Methoxy-6-all-trans-polyprenyl-1,4-benzoquinol + H2O (R12658, EC 1.14.13.-). Catalysed by 2-octaprenyl-6-methoxyphenol hydroxylase: ubiH (NLK58_10640).
Step 7: 2-Methoxy-6-all-trans-polyprenyl-1,4-benzoquinol <=> 5-Methoxy-2-methyl-3-(all-trans-polyprenyl)benzene-1,4-diol. S-Adenosyl-L-methionine + 2-Methoxy-6-all-trans-polyprenyl-1,4-benzoquinol <=> S-Adenosyl-L-homocysteine + 5-Methoxy-2-methyl-3-(all-trans-polyprenyl)benzene-1,4-diol (R09737, EC 2.1.1.201). Catalysed by demethylmenaquinone methyltransferase / 2-methoxy-6-polyprenyl-1,4-benzoquinol methylase: ubiE (NLK58_10585).
Step 8: 5-Methoxy-2-methyl-3-(all-trans-polyprenyl)benzene-1,4-diol <=> 3-Demethylubiquinol. 5-Methoxy-2-methyl-3-(all-trans-polyprenyl)benzene-1,4-diol + Reduced acceptor + Oxygen <=> 3-Demethylubiquinol + Acceptor + H2O (R12067, EC 1.14.99.60). Catalysed by 3-demethoxyubiquinol 3-hydroxylase: NLK58_11500.
Step 9: 3-Demethylubiquinol <=> Ubiquinol. S-Adenosyl-L-methionine + 3-Demethylubiquinol <=> S-Adenosyl-L-homocysteine + Ubiquinol (R12657, EC 2.1.1.64). Catalysed by 2-polyprenyl-6-hydroxyphenyl methylase / 3-demethylubiquinone-9 3-methyltransferase: ubiG.

## Siroheme biosynthesis, glutamyl-tRNA => siroheme (module M00846, complete in this genome)
Step 1: L-Glutamyl-tRNA(Glu) <=> (S)-4-Amino-5-oxopentanoate. Reaction R04109 (hemA), as in step 2 of module M00121.
Step 2: (S)-4-Amino-5-oxopentanoate <=> 5-Aminolevulinate. Reaction R02272 (NLK58_01815, hemL), as in step 3 of module M00121.
Step 3: 5-Aminolevulinate <=> Porphobilinogen. Reaction R00036 (hemB), as in step 4 of module M00121.
Step 4: Porphobilinogen <=> Hydroxymethylbilane. Reaction R00084 (hemC), as in step 5 of module M00121.
Step 5: Hydroxymethylbilane <=> Uroporphyrinogen III. Reaction R03165 (NLK58_15455), as in step 6 of module M00121.
Step 6: Uroporphyrinogen III <=> Precorrin 2. 2 S-Adenosyl-L-methionine + Uroporphyrinogen III <=> 2 S-Adenosyl-L-homocysteine + Precorrin 2 (R03194, EC 2.1.1.107). Catalysed by uroporphyrin-III C-methyltransferase / precorrin-2 dehydrogenase / sirohydrochlorin ferrochelatase: cobA (NLK58_09660); uroporphyrin-III C-methyltransferase: cobA (NLK58_03055); uroporphyrin-III C-methyltransferase: NLK58_15450.
Step 7: Precorrin 2 <=> Sirohydrochlorin. Precorrin 2 + NAD+ <=> Sirohydrochlorin + NADH + H+ (R03947, EC 1.3.1.76). Catalysed by uroporphyrin-III C-methyltransferase / precorrin-2 dehydrogenase / sirohydrochlorin ferrochelatase: cobA.
Step 8: Sirohydrochlorin <=> Siroheme. Siroheme + 2 H+ <=> Fe2+ + Sirohydrochlorin (R02864, EC 4.99.1.4). Catalysed by uroporphyrin-III C-methyltransferase / precorrin-2 dehydrogenase / sirohydrochlorin ferrochelatase: cobA.

## Ubiquinone biosynthesis, O2-independent, prokaryotes, chorismate (+ polyprenyl-PP) => ubiquinol (module M00989, complete in this genome)
Step 1: Chorismate <=> 4-Hydroxybenzoate. Reaction R01302 (NLK58_11355), as in step 1 of module M00117.
Step 2: 4-Hydroxybenzoate + all-trans-Polyprenyl diphosphate <=> 4-Hydroxy-3-polyprenylbenzoate. Reaction R05000 (ubiA), as in step 2 of module M00117.
Step 3: 4-Hydroxy-3-polyprenylbenzoate <=> 2-Polyprenylphenol. Reaction R04985 (ubiD, NLK58_17960), as in step 3 of module M00117.
Step 4: 2-Polyprenylphenol <=> 2-Polyprenyl-6-hydroxyphenol. 2-Polyprenylphenol + Prephenate + Acceptor <=> 2-Polyprenyl-6-hydroxyphenol + Phenylpyruvate + CO2 + Reduced acceptor (R13439, EC 1.97.1.15). Catalysed by 2-(all-trans-polyprenyl)phenol 6-hydroxylase (prephenate) UbiU: NLK58_09170; 2-(all-trans-polyprenyl)phenol 6-hydroxylase (prephenate) UbiV: NLK58_09165.
Step 5: 2-Polyprenyl-6-hydroxyphenol <=> 2-Polyprenyl-6-methoxyphenol. Reaction R08769 (ubiG), as in step 5 of module M00117.
Step 6: 2-Polyprenyl-6-methoxyphenol <=> 2-Methoxy-6-all-trans-polyprenyl-1,4-benzoquinol. 2-Polyprenyl-6-methoxyphenol + Prephenate + Acceptor <=> 2-Methoxy-6-all-trans-polyprenyl-1,4-benzoquinol + Phenylpyruvate + CO2 + Reduced acceptor (R13440, EC 1.97.1.15). Catalysed by 2-(all-trans-polyprenyl)phenol 6-hydroxylase (prephenate) UbiU: NLK58_09170; 2-(all-trans-polyprenyl)phenol 6-hydroxylase (prephenate) UbiV: NLK58_09165.
Step 7: 2-Methoxy-6-all-trans-polyprenyl-1,4-benzoquinol <=> 5-Methoxy-2-methyl-3-(all-trans-polyprenyl)benzene-1,4-diol. Reaction R09737 (ubiE), as in step 7 of module M00117.
Step 8: 5-Methoxy-2-methyl-3-(all-trans-polyprenyl)benzene-1,4-diol <=> 3-Demethylubiquinol. 5-Methoxy-2-methyl-3-(all-trans-polyprenyl)benzene-1,4-diol + Prephenate + Acceptor <=> 3-Demethylubiquinol + Phenylpyruvate + CO2 + Reduced acceptor (R13441, EC 1.97.1.15). Catalysed by 2-(all-trans-polyprenyl)phenol 6-hydroxylase (prephenate) UbiU: NLK58_09170; 2-(all-trans-polyprenyl)phenol 6-hydroxylase (prephenate) UbiV: NLK58_09165.
Step 9: 3-Demethylubiquinol <=> Ubiquinol. Reaction R12657 (ubiG), as in step 9 of module M00117.

## Shikimate pathway, phosphoenolpyruvate + erythrose-4P => chorismate (module M00022, complete in this genome)
Step 1: Phosphoenolpyruvate + D-Erythrose 4-phosphate <=> 2-Dehydro-3-deoxy-D-arabino-heptonate 7-phosphate. Phosphoenolpyruvate + D-Erythrose 4-phosphate + H2O <=> 2-Dehydro-3-deoxy-D-arabino-heptonate 7-phosphate + Orthophosphate (R01826, EC 2.5.1.54). Catalysed by 3-deoxy-7-phosphoheptulonate synthase: NLK58_03050, NLK58_10895; 3-deoxy-7-phosphoheptulonate synthase: NLK58_04990.
Step 2: 2-Dehydro-3-deoxy-D-arabino-heptonate 7-phosphate <=> 3-Dehydroquinate. 2-Dehydro-3-deoxy-D-arabino-heptonate 7-phosphate <=> 3-Dehydroquinate + Orthophosphate (R03083, EC 4.2.3.4). Catalysed by 3-dehydroquinate synthase: aroB (NLK58_16820).
Step 3: 3-Dehydroquinate <=> 3-Dehydroshikimate. 3-Dehydroquinate <=> 3-Dehydroshikimate + H2O (R03084, EC 4.2.1.10). Catalysed by 3-dehydroquinate dehydratase II: aroQ (NLK58_10710).
Step 4: 3-Dehydroshikimate <=> Shikimate. Shikimate + NADP+ <=> 3-Dehydroshikimate + NADPH + H+ (R02413, EC 1.1.1.25). Catalysed by shikimate dehydrogenase: aroE (NLK58_12890).
Step 5: Shikimate <=> Shikimate 3-phosphate. ATP + Shikimate <=> ADP + Shikimate 3-phosphate (R02412, EC 2.7.1.71). Catalysed by shikimate kinase: NLK58_07575, aroK (NLK58_16815).
Step 6: Shikimate 3-phosphate <=> 5-O-(1-Carboxyvinyl)-3-phosphoshikimate. Phosphoenolpyruvate + Shikimate 3-phosphate <=> Orthophosphate + 5-O-(1-Carboxyvinyl)-3-phosphoshikimate (R03460, EC 2.5.1.19). Catalysed by cyclohexadieny/prephenate dehydrogenase / 3-phosphoshikimate 1-carboxyvinyltransferase: NLK58_00805.
Step 7: 5-O-(1-Carboxyvinyl)-3-phosphoshikimate <=> Chorismate. 5-O-(1-Carboxyvinyl)-3-phosphoshikimate <=> Chorismate + Orthophosphate (R01714, EC 4.2.3.5). Catalysed by chorismate synthase: aroC (NLK58_03170).

## Tryptophan biosynthesis, chorismate => tryptophan (module M00023, complete in this genome)
Step 1: Chorismate <=> Anthranilate. Chorismate + Ammonia <=> Anthranilate + Pyruvate + H2O (R00985, EC 4.1.3.27). Catalysed by anthranilate synthase component I: trpE (NLK58_11055); anthranilate synthase component II: NLK58_11060. Alternatively: Chorismate + L-Glutamine <=> Anthranilate + Pyruvate + L-Glutamate (R00986, EC 4.1.3.27). Catalysed by anthranilate synthase component I: trpE; anthranilate synthase component II: NLK58_11060.
Step 2: Anthranilate <=> N-(5-Phospho-D-ribosyl)anthranilate. N-(5-Phospho-D-ribosyl)anthranilate + Diphosphate <=> Anthranilate + 5-Phospho-alpha-D-ribose 1-diphosphate (R01073, EC 2.4.2.18). Catalysed by anthranilate phosphoribosyltransferase: trpD (NLK58_11065).
Step 3: N-(5-Phospho-D-ribosyl)anthranilate <=> 1-(2-Carboxyphenylamino)-1-deoxy-D-ribulose 5-phosphate (R03509, EC 5.3.1.24). Catalysed by phosphoribosylanthranilate isomerase: NLK58_03120.
Step 4: 1-(2-Carboxyphenylamino)-1-deoxy-D-ribulose 5-phosphate <=> Indoleglycerol phosphate. 1-(2-Carboxyphenylamino)-1-deoxy-D-ribulose 5-phosphate <=> Indoleglycerol phosphate + CO2 + H2O (R03508, EC 4.1.1.48). Catalysed by indole-3-glycerol phosphate synthase: trpC (NLK58_11070).
Step 5: Indoleglycerol phosphate <=> L-Tryptophan. L-Serine + Indoleglycerol phosphate <=> L-Tryptophan + D-Glyceraldehyde 3-phosphate + H2O (R02722, EC 4.2.1.20). Catalysed by tryptophan synthase alpha chain: trpA (NLK58_03110); tryptophan synthase beta chain: trpB (NLK58_03115); tryptophan synthase beta chain: NLK58_08830.

## Threonine biosynthesis, aspartate => homoserine => threonine (module M00018, complete in this genome)
Step 1: L-Aspartate <=> 4-Phospho-L-aspartate. ATP + L-Aspartate <=> ADP + 4-Phospho-L-aspartate (R00480, EC 2.7.2.4). Catalysed by aspartate kinase: NLK58_00385, NLK58_12245.
Step 2: 4-Phospho-L-aspartate <=> L-Aspartate 4-semialdehyde. L-Aspartate 4-semialdehyde + Orthophosphate + NADP+ <=> 4-Phospho-L-aspartate + NADPH + H+ (R02291, EC 1.2.1.11). Catalysed by aspartate-semialdehyde dehydrogenase: asd (NLK58_03135).
Step 3: L-Aspartate 4-semialdehyde <=> L-Homoserine. L-Homoserine + NAD+ <=> L-Aspartate 4-semialdehyde + NADH + H+ (R01773, EC 1.1.1.3). Catalysed by homoserine dehydrogenase: NLK58_18385. Alternatively: L-Homoserine + NADP+ <=> L-Aspartate 4-semialdehyde + NADPH + H+ (R01775, EC 1.1.1.3). Catalysed by homoserine dehydrogenase: NLK58_18385.
Step 4: L-Homoserine <=> O-Phospho-L-homoserine. ATP + L-Homoserine <=> ADP + O-Phospho-L-homoserine (R01771, EC 2.7.1.39). Catalysed by phosphoserine / homoserine phosphotransferase: thrH (NLK58_03235).
Step 5: O-Phospho-L-homoserine <=> L-Threonine. O-Phospho-L-homoserine + H2O <=> L-Threonine + Orthophosphate (R01466, EC 4.2.3.1). Catalysed by threonine synthase: thrC (NLK58_18390).

## Leucine biosynthesis, 2-oxoisovalerate => 2-oxoisocaproate (module M00432, complete in this genome)
Step 1: 3-Methyl-2-oxobutanoic acid + Acetyl-CoA <=> alpha-Isopropylmalate. alpha-Isopropylmalate + CoA <=> Acetyl-CoA + 3-Methyl-2-oxobutanoic acid + H2O (R01213, EC 2.3.3.13). Catalysed by 2-isopropylmalate synthase: leuA (NLK58_04035), NLK58_17590.
Step 2: alpha-Isopropylmalate <=> (2R,3S)-3-Isopropylmalate. alpha-Isopropylmalate <=> 2-Isopropylmaleate + H2O (R03968, EC 4.2.1.33). Catalysed by 3-isopropylmalate/(R)-2-methylmalate dehydratase large subunit: leuC (NLK58_03150); 3-isopropylmalate/(R)-2-methylmalate dehydratase small subunit: leuD (NLK58_03145). Then: (2R,3S)-3-Isopropylmalate <=> 2-Isopropylmaleate + H2O (R04001, EC 4.2.1.33). Catalysed by 3-isopropylmalate/(R)-2-methylmalate dehydratase large subunit: leuC; 3-isopropylmalate/(R)-2-methylmalate dehydratase small subunit: leuD.
Step 3: (2R,3S)-3-Isopropylmalate => 4-Methyl-2-oxopentanoate. (2R,3S)-3-Isopropylmalate + NAD+ <=> (2S)-2-Isopropyl-3-oxosuccinate + NADH + H+ (R04426, EC 1.1.1.85). Catalysed by 3-isopropylmalate dehydrogenase: leuB (NLK58_03140). Then: 4-Methyl-2-oxopentanoate + CO2 <=> (2S)-2-Isopropyl-3-oxosuccinate (R01652). Non-enzymatic.

## dTDP-L-Rha biosynthesis, Glc-1P => dTDP-L-Rha (module M00793, complete in this genome)
Step 1: D-Glucose 1-phosphate <=> dTDP-glucose. dTTP + D-Glucose 1-phosphate <=> Diphosphate + dTDP-glucose (R02328, EC 2.7.7.24). Catalysed by glucose-1-phosphate thymidylyltransferase: rfbA (NLK58_06260), rfbA (NLK58_16610).
Step 2: dTDP-glucose <=> dTDP-4-oxo-6-deoxy-D-glucose. dTDP-glucose <=> dTDP-4-oxo-6-deoxy-D-glucose + H2O (R06513, EC 4.2.1.46). Catalysed by dTDP-glucose 4,6-dehydratase: rfbB (NLK58_06160), rfbB (NLK58_16605).
Step 3: dTDP-4-oxo-6-deoxy-D-glucose <=> dTDP-4-dehydro-beta-L-rhamnose (R06514, EC 5.1.3.13). Catalysed by dTDP-4-dehydrorhamnose 3,5-epimerase: rfbC (NLK58_06030), rfbC (NLK58_06255).
Step 4: dTDP-4-dehydro-beta-L-rhamnose <=> dTDP-L-rhamnose. dTDP-L-rhamnose + NADP+ <=> dTDP-4-dehydro-beta-L-rhamnose + NADPH + H+ (R02777, EC 1.1.1.133). Catalysed by dTDP-4-dehydrorhamnose reductase: rfbD (NLK58_06150), NLK58_18030.

## Riboflavin biosynthesis, plants and bacteria, GTP => riboflavin/FMN/FAD (module M00125, partly present)
Step 1: GTP <=> 2,5-Diamino-6-(5-phospho-D-ribosylamino)pyrimidin-4(3H)-one. GTP + 4 H2O <=> Formate + 2,5-Diamino-6-(5-phospho-D-ribosylamino)pyrimidin-4(3H)-one + 2 Orthophosphate (R00425, EC 3.5.4.25). Catalysed by GTP cyclohydrolase II: ribA (NLK58_17785); 3,4-dihydroxy 2-butanone 4-phosphate synthase / GTP cyclohydrolase II: ribBA (NLK58_17335).
Step 2: 2,5-Diamino-6-(5-phospho-D-ribosylamino)pyrimidin-4(3H)-one <=> 5-Amino-6-(5'-phosphoribosylamino)uracil. 2,5-Diamino-6-(5-phospho-D-ribosylamino)pyrimidin-4(3H)-one + H2O <=> 5-Amino-6-(5'-phosphoribosylamino)uracil + Ammonia (R03459, EC 3.5.4.26). Catalysed by diaminohydroxyphosphoribosylaminopyrimidine deaminase / 5-amino-6-(5-phosphoribosylamino)uracil reductase: ribD (NLK58_17330).
Step 3: 5-Amino-6-(5'-phosphoribosylamino)uracil <=> 5-Amino-6-(5'-phospho-D-ribitylamino)uracil. 5-Amino-6-(5'-phospho-D-ribitylamino)uracil + NADP+ <=> 5-Amino-6-(5'-phosphoribosylamino)uracil + NADPH + H+ (R03458, EC 1.1.1.193). Catalysed by diaminohydroxyphosphoribosylaminopyrimidine deaminase / 5-amino-6-(5-phosphoribosylamino)uracil reductase: ribD.
Step 4: 5-Amino-6-(5'-phospho-D-ribitylamino)uracil <=> 5-Amino-6-(1-D-ribitylamino)uracil. Reaction R07280. No gene is listed for this step.
Step 5: New starting compound: D-Ribulose 5-phosphate <=> L-3,4-Dihydroxybutan-2-one 4-phosphate. D-Ribulose 5-phosphate <=> L-3,4-Dihydroxybutan-2-one 4-phosphate + Formate (R07281, EC 4.1.99.12). Catalysed by 3,4-dihydroxy 2-butanone 4-phosphate synthase / GTP cyclohydrolase II: ribBA.
Step 6: 5-Amino-6-(1-D-ribitylamino)uracil + L-3,4-Dihydroxybutan-2-one 4-phosphate <=> 6,7-Dimethyl-8-(D-ribityl)lumazine. 5-Amino-6-(1-D-ribitylamino)uracil + L-3,4-Dihydroxybutan-2-one 4-phosphate <=> 6,7-Dimethyl-8-(D-ribityl)lumazine + 2 H2O + Orthophosphate (R04457, EC 2.5.1.78). Catalysed by 6,7-dimethyl-8-ribityllumazine synthase: ribE (NLK58_17340).
Step 7: 6,7-Dimethyl-8-(D-ribityl)lumazine <=> Riboflavin. 2 6,7-Dimethyl-8-(D-ribityl)lumazine <=> Riboflavin + 5-Amino-6-(1-D-ribitylamino)uracil (R00066, EC 2.5.1.9). Catalysed by riboflavin synthase: NLK58_05085.
Step 8: Riboflavin <=> FMN. ATP + Riboflavin <=> ADP + FMN (R00549, EC 2.7.1.26). Catalysed by riboflavin kinase / FMN adenylyltransferase: ribF (NLK58_17425).
Step 9: FMN <=> FAD. ATP + FMN <=> Diphosphate + FAD (R00161, EC 2.7.7.2). Catalysed by riboflavin kinase / FMN adenylyltransferase: ribF.

## C5 isoprenoid biosynthesis, non-mevalonate pathway (module M00096, partly present)
Step 1: D-Glyceraldehyde 3-phosphate + Pyruvate <=> 1-Deoxy-D-xylulose 5-phosphate. Pyruvate + D-Glyceraldehyde 3-phosphate <=> 1-Deoxy-D-xylulose 5-phosphate + CO2 (R05636, EC 2.2.1.7). Catalysed by 1-deoxy-D-xylulose-5-phosphate synthase: dxs (NLK58_17790).
Step 2: 1-Deoxy-D-xylulose 5-phosphate <=> 2-C-Methyl-D-erythritol 4-phosphate. 2-C-Methyl-D-erythritol 4-phosphate + NADP+ <=> 1-Deoxy-D-xylulose 5-phosphate + NADPH + H+ (R05688, EC 1.1.1.267). Catalysed by 1-deoxy-D-xylulose-5-phosphate reductoisomerase: ispC (NLK58_20110).
Step 3: 2-C-Methyl-D-erythritol 4-phosphate <=> 4-(Cytidine 5'-diphospho)-2-C-methyl-D-erythritol. 2-C-Methyl-D-erythritol 4-phosphate + CTP <=> 4-(Cytidine 5'-diphospho)-2-C-methyl-D-erythritol + Diphosphate (R05633, EC 2.7.7.60). Catalysed by 2-C-methyl-D-erythritol 4-phosphate cytidylyltransferase: ispD (NLK58_00175).
Step 4: 4-(Cytidine 5'-diphospho)-2-C-methyl-D-erythritol <=> 2-Phospho-4-(cytidine 5'-diphospho)-2-C-methyl-D-erythritol. 4-(Cytidine 5'-diphospho)-2-C-methyl-D-erythritol + ATP <=> 2-Phospho-4-(cytidine 5'-diphospho)-2-C-methyl-D-erythritol + ADP (R05634, EC 2.7.1.148). Catalysed by 4-diphosphocytidyl-2-C-methyl-D-erythritol kinase: ispE (NLK58_18110).
Step 5: 2-Phospho-4-(cytidine 5'-diphospho)-2-C-methyl-D-erythritol <=> 2-C-Methyl-D-erythritol 2,4-cyclodiphosphate. 2-Phospho-4-(cytidine 5'-diphospho)-2-C-methyl-D-erythritol <=> 2-C-Methyl-D-erythritol 2,4-cyclodiphosphate + CMP (R05637, EC 4.6.1.12). Catalysed by 2-C-methyl-D-erythritol 2,4-cyclodiphosphate synthase: ispF (NLK58_00180).
Step 6: 2-C-Methyl-D-erythritol 2,4-cyclodiphosphate <=> 1-Hydroxy-2-methyl-2-butenyl 4-diphosphate. 2-C-Methyl-D-erythritol 2,4-cyclodiphosphate + 2 Reduced ferredoxin <=> 1-Hydroxy-2-methyl-2-butenyl 4-diphosphate + H2O + 2 Oxidized ferredoxin (R08689, EC 1.17.7.1). Catalysed by (E)-4-hydroxy-3-methylbut-2-enyl-diphosphate synthase: ispG (NLK58_01375). Alternatively: 1-Hydroxy-2-methyl-2-butenyl 4-diphosphate + H2O + Oxidized flavodoxin <=> 2-C-Methyl-D-erythritol 2,4-cyclodiphosphate + Reduced flavodoxin (R10859, EC 1.17.7.3). Catalysed by (E)-4-hydroxy-3-methylbut-2-enyl-diphosphate synthase: ispG.
Step 7: 1-Hydroxy-2-methyl-2-butenyl 4-diphosphate <=> Isopentenyl diphosphate. 1-Hydroxy-2-methyl-2-butenyl 4-diphosphate + 2 Reduced ferredoxin + 2 H+ <=> Isopentenyl diphosphate + 2 Oxidized ferredoxin + H2O (R05884, EC 1.17.7.4). Catalysed by 4-hydroxy-3-methylbut-2-en-1-yl diphosphate reductase: ispH (NLK58_17445).
Step 8: Isopentenyl diphosphate <=> Dimethylallyl diphosphate. Reaction R01123. No gene is listed for this step.

## Lysine biosynthesis, DAP aminotransferase pathway, aspartate => lysine (module M00527, partly present)
Step 1: L-Aspartate <=> 4-Phospho-L-aspartate. Reaction R00480 (NLK58_00385, NLK58_12245), as in step 1 of module M00018.
Step 2: 4-Phospho-L-aspartate <=> L-Aspartate 4-semialdehyde. Reaction R02291 (asd), as in step 2 of module M00018.
